# Vancomycin resistance - Sinorhizobium meliloti AK83
KEGG pathway smk01502
Organism: Sinorhizobium meliloti AK83 (Prokaryotes > Bacteria > Alphaproteobacteria > Sinorhizobium)
The steps and any description are KEGG's general ones. This genome's genes are matched to them by orthology.
Class: Human Diseases > Drug resistance: antimicrobial

Vancomycin (VCM) is a glycopeptide antibiotic agent that inhibits the synthesis of peptidolgycan in the production of bacterial cell walls. It is active in most Gram-positive bacteria and acts by binding to the D-Ala-D-Ala C-terminus of pentapeptide, thus blocking the addition of subunits to the peptidoglycan backbone. The resistance to VCM was first described among enterococci in the late 1980s in Europe. Subsequently, vancomycin-resistant enteococci (VRE) have been observed in many countries. The genes encoding resistance are carried on plasmids that can tranfer themselves from cell to cell and on tranponsons that can jump from plamids to the chromosome. Up to now, at least six resistance operon types are characterized, namely VanA, VanB, VanC, VanD, VanE and VanG. The VanA and VanB operons are detected on plasmids or in the chromosome, whereas the rest are found in the chromosome. In addition, Streptomyces, which is non-pathogenic, non-glycopeptide-producing actinomycete, also shows high-level resistance to VCM. In Streptomyces, novel genes (vanK and vanJ) are characterized with no counterparts found in the resistance clusters of pathogenic bacteria. The expression of vancomycin resistance pathway is induced by the VanS-VanR two component system, and D-Ala-D-Lac or D-Ala-D-Ser dipsipeptides are formed in place of D-Ala-D-Ala dipeptide. Thus, VCM cannot bind to pentadepsipeptide[D-Lac] or pentadepsipeptide[D-Ser]. The D-Ala-D-Lac variation shows high levels of resistance to VCM, especially in VanA type, wheras the D-Ala-D-Ser variation shows low levels of resistance. The modified pepidoglycan can interact with cross-linking enzymes (PBPs), thus cell wall is successfully formed.

Genes:
- Sinme_2151: D-alanine/D-alanine ligase [K01921; EC 6.3.2.4]
- Sinme_6427: D-alanine--D-alanine ligase domain protein [K01921; EC 6.3.2.4]
- Sinme_6429: D-alanine--D-alanine ligase [K01921; EC 6.3.2.4]
- Sinme_6632: D-alanine--D-alanine ligase [K01921; EC 6.3.2.4]
- Sinme_6709: D-alanine--D-alanine ligase domain protein [K01921; EC 6.3.2.4]
- Sinme_0923: Alanine racemase [K01775; EC 5.1.1.1]
- Sinme_2160: UDP-N-acetylmuramoylalanyl-D-glutamyl-2,6-diaminopimelate/D-alanyl-D-alanyl ligase [K01929; EC 6.3.2.10]
- Sinme_2159: Phospho-N-acetylmuramoyl-pentapeptide-transferase [K01000; EC 2.7.8.13]
- Sinme_2156: UDP-N-acetylglucosamine--N-acetylmuramyl-(pentapeptide) pyrophosphoryl-undecaprenol N-acetylglucosamine transferase [K02563; EC 2.4.1.227]
